KBase model GCF_000801295.1: Reactions with no subsystem (part 2 of 2)
Organism: endosymbiont of unidentified scaly snail isolate Monju
203 reactions and 176 genes.

reaction | equation | compartment | EC | gene rule | PMID
rxn05361_c0: 4-methyl-3-hydroxy-hexanoyl-ACP hydro-lyase | 4-methyl-3-hydroxy-hexanoyl-ACP -> H2O + 4-methyl-trans-hex-2-enoyl-ACP | cytosol | 4.2.1.0 | - | -
rxn05433_c0: 4-methyl-trans-hex-2-enoyl-ACP:NAD+ oxidoreductase (A-specific) | NADH + H+ + 4-methyl-trans-hex-2-enoyl-ACP -> NAD + 4-methyl-hexanoyl-ACP | cytosol | 1.3.1.0 | EBS_RS07055 | -
rxn05363_c0: 4-methyl-hexanoyl-ACP:malonyl-[acyl-carrier-protein] C-acyltransferase (decarboxylating) | Malonyl-acyl-carrierprotein- + 4-methyl-hexanoyl-ACP -> CO2 + ACP + 6-methyl-3-oxo-octanoyl-ACP | cytosol | 2.3.1.0 | EBS_RS06235 and EBS_RS06255 | -
rxn05364_c0: 6-methyl-3-oxo-octanoyl-ACP:NADP+ oxidoreductase | NADPH + H+ + 6-methyl-3-oxo-octanoyl-ACP <-> NADP + 6-methyl-3-hydroxy-octanoyl-ACP | cytosol | 1.1.1.0 | EBS_RS06245 | -
rxn05365_c0: 6-methyl-3-hydroxy-octanoyl-ACP hydro-lyase | 6-methyl-3-hydroxy-octanoyl-ACP -> H2O + 6-methyl-trans-oct-2-enoyl-ACP | cytosol | 4.2.1.0 | - | -
rxn05434_c0: 6-methyl-trans-oct-2-enoyl-ACP:NAD+ oxidoreductase (A-specific) | NADH + H+ + 6-methyl-trans-oct-2-enoyl-ACP -> NAD + 6-methyl-octanoyl-ACP | cytosol | 1.3.1.0 | EBS_RS07055 | -
rxn05367_c0: 6-methyl-octanoyl-ACP:malonyl-[acyl-carrier-protein] C-acyltransferase (decarboxylating) | Malonyl-acyl-carrierprotein- + 6-methyl-octanoyl-ACP -> CO2 + ACP + 8-methyl-3-oxo-decanoyl-ACP | cytosol | 2.3.1.0 | EBS_RS06235 and EBS_RS06255 | -
rxn05368_c0: 8-methyl-3-oxo-decanoyl-ACP:NADP+ oxidoreductase | NADPH + H+ + 8-methyl-3-oxo-decanoyl-ACP <-> NADP + 8-methyl-3-hydroxy-decanoyl-ACP | cytosol | 1.1.1.0 | EBS_RS06245 | -
rxn05369_c0: 8-methyl-3-hydroxy-decanoyl-ACP hydro-lyase | 8-methyl-3-hydroxy-decanoyl-ACP -> H2O + 8-methyl-trans-dec-2-enoyl-ACP | cytosol | 4.2.1.0 | - | -
rxn05435_c0: 8-methyl-trans-dec-2-enoyl-ACP:NAD+ oxidoreductase (A-specific) | NADH + H+ + 8-methyl-trans-dec-2-enoyl-ACP -> NAD + 8-methyl-decanoyl-ACP | cytosol | 1.3.1.0 | EBS_RS07055 | -
rxn05371_c0: 8-methyl-decanoyl-ACP:malonyl-[acyl-carrier-protein] C-acyltransferase (decarboxylating) | Malonyl-acyl-carrierprotein- + 8-methyl-decanoyl-ACP -> CO2 + ACP + 10-methyl-3-oxo-dodecanoyl-ACP | cytosol | 2.3.1.0 | EBS_RS06235 and EBS_RS06255 | -
rxn05372_c0: 10-methyl-3-oxo-dodecanoyl-ACP:NADP+ oxidoreductase | NADPH + H+ + 10-methyl-3-oxo-dodecanoyl-ACP <-> NADP + 10-methyl-3-hydroxy-dodecanoyl-ACP | cytosol | 1.1.1.0 | EBS_RS06245 | -
rxn05373_c0: 10-methyl-3-hydroxy-dodecanoyl-ACP hydro-lyase | 10-methyl-3-hydroxy-dodecanoyl-ACP -> H2O + 10-methyl-trans-dodec-2-enoyl-ACP | cytosol | 4.2.1.0 | - | -
rxn05436_c0: 10-methyl-trans-dodec-2-enoyl-ACP:NAD+ oxidoreductase (A-specific) | NADH + H+ + 10-methyl-trans-dodec-2-enoyl-ACP -> NAD + 10-methyl-dodecanoyl-ACP | cytosol | 1.3.1.0 | EBS_RS07055 | -
rxn05375_c0: 10-methyl-dodecanoyl-ACP:malonyl-[acyl-carrier-protein] C-acyltransferase (decarboxylating) | Malonyl-acyl-carrierprotein- + 10-methyl-dodecanoyl-ACP -> CO2 + ACP + 12-methyl-3-oxo-tetra-decanoyl-ACP | cytosol | 2.3.1.0 | EBS_RS06235 and EBS_RS06255 | -
rxn05376_c0: 12-methyl-3-oxo-tetra-decanoyl-ACP:NADP+ oxidoreductase | NADPH + H+ + 12-methyl-3-oxo-tetra-decanoyl-ACP <-> NADP + 12-methyl-3-hydroxy-tetra-decanoyl-ACP | cytosol | 1.1.1.0 | EBS_RS06245 | -
rxn05377_c0: 12-methyl-3-hydroxy-tetra-decanoyl-ACP hydro-lyase | 12-methyl-3-hydroxy-tetra-decanoyl-ACP -> H2O + 12-methyl-trans-tetra-dec-2-enoyl-ACP | cytosol | 4.2.1.0 | - | -
rxn05437_c0: 12-methyl-trans-tetra-dec-2-enoyl-ACP:NAD+ oxidoreductase (A-specific) | NADH + H+ + 12-methyl-trans-tetra-dec-2-enoyl-ACP -> NAD + 12-methyl-tetra-decanoyl-ACP | cytosol | 1.3.1.0 | EBS_RS07055 | -
rxn05379_c0: 12-methyl-tetra-decanoyl-ACP:malonyl-[acyl-carrier-protein] C-acyltransferase (decarboxylating) | Malonyl-acyl-carrierprotein- + 12-methyl-tetra-decanoyl-ACP -> CO2 + ACP + 14-methyl-3-oxo-hexa-decanoyl-ACP | cytosol | 2.3.1.0 | EBS_RS06235 and EBS_RS06255 | -
rxn05380_c0: 14-methyl-3-oxo-hexa-decanoyl-ACP:NADP+ oxidoreductase | NADPH + H+ + 14-methyl-3-oxo-hexa-decanoyl-ACP <-> NADP + 14-methyl-3-hydroxy-hexa-decanoyl-ACP | cytosol | 1.1.1.0 | EBS_RS06245 | -
rxn05381_c0: 14-methyl-3-hydroxy-hexa-decanoyl-ACP hydro-lyase | 14-methyl-3-hydroxy-hexa-decanoyl-ACP -> H2O + 14-methyl-trans-hexa-dec-2-enoyl-ACP | cytosol | 4.2.1.0 | - | -
rxn05438_c0: 14-methyl-trans-hexa-dec-2-enoyl-ACP:NAD+ oxidoreductase (A-specific) | NADH + H+ + 14-methyl-trans-hexa-dec-2-enoyl-ACP -> NAD + 14-methyl-hexa-decanoyl-ACP | cytosol | 1.3.1.0 | EBS_RS07055 | -
rxn10311_c0: anteisoheptadecanoyl-lipoteichoic acid synthesis (n=24), linked, N-acetylglucosamine substituted | 24 UDP-N-acetylglucosamine + Anteisoheptadecanoyllipoteichoic acid (n=24), linked, unsubstituted <-> 24 UDP + Anteisoheptadecanoyllipoteichoic acid (n=24), linked, N-acetyl-D-glucosamine | cytosol | 2.7.8.- | EBS_RS03420 | -
rxn00973_c0: citrate hydroxymutase | Citrate <-> Isocitrate | cytosol | 4.2.1.3 | EBS_RS06310 | -
rxn13783_c0: DNA replication | -> DNA replication | cytosol | - | EBS_RS08295 and EBS_RS00010 and EBS_RS00005 and EBS_RS06475 and EBS_RS09495 and EBS_RS00545 and EBS_RS00020 and EBS_RS04075 and EBS_RS08365 and EBS_RS05430 and EBS_RS06470 and EBS_RS04115 and EBS_RS02745 and EBS_RS03650 and EBS_RS08285 and EBS_RS03855 and EBS_RS06215 and EBS_RS01180 and EBS_RS12380 and EBS_RS10850 and EBS_RS11780 | -
rxn12008_c0: rxn12008 | Isopentenyldiphosphate + all-trans-Heptaprenyl diphosphate -> PPi + H+ + Farnesylfarnesylgeraniol | cytosol | 2.5.1.- | EBS_RS02900 | -
rxn12637_c0: aminopeptidase | H2O + gly-asp-L <-> Glycine + L-Aspartate | cytosol | 3.4.13.18 | EBS_RS03720 or EBS_RS07680 or EBS_RS04275 | -
rxn12846_c0: Gly-Phe aminopeptidase | H2O + Gly-Phe <-> Glycine + L-Phenylalanine | cytosol | 3.4.11.2 | EBS_RS03720 or EBS_RS07680 or EBS_RS04275 | -
rxn12641_c0: aminopeptidase | H2O + L-alanylglycine <-> Glycine + L-Alanine | cytosol | 3.4.13.18 | EBS_RS03720 or EBS_RS07680 or EBS_RS04275 | -
rxn12847_c0: Gly-Try aminopeptidase | H2O + Gly-Tyr <-> Glycine + L-Tyrosine | cytosol | 3.4.11.2 | EBS_RS03720 or EBS_RS07680 or EBS_RS04275 | -
rxn12646_c0: aminopeptidase | H2O + Gly-Gln <-> Glycine + L-Glutamine | cytosol | 3.4.13.18 | EBS_RS03720 or EBS_RS07680 or EBS_RS04275 | -
rxn12844_c0: Gly-Cys aminopeptidase | H2O + Gly-Cys <-> Glycine + L-Cysteine | cytosol | 3.4.11.2 | EBS_RS03720 or EBS_RS07680 or EBS_RS04275 | -
rxn12634_c0: methionyl aminopeptidase | H2O + gly-glu-L <-> L-Glutamate + Glycine | cytosol | - | EBS_RS03720 or EBS_RS07680 or EBS_RS04275 | -
rxn01210_c0: 10-Formyltetrahydrofolate:L-glutamate ligase (ADP-forming) | ATP + L-Glutamate + 10-Formyltetrahydrofolate -> ADP + Phosphate + H+ + 10-Formyl-THF-L-glutamate | cytosol | 6.3.2.12, 6.3.2.17 | EBS_RS06360 | -
rxn12640_c0: methionyl aminopeptidase | H2O + ala-L-glu-L <-> L-Glutamate + L-Alanine | cytosol | - | EBS_RS03720 or EBS_RS07680 or EBS_RS04275 | -
rxn02339_c0: 4-Hydroxy-L-glutamate:2-oxoglutarate aminotransferase | 2-Oxoglutarate + 4-Hydroxy-L-glutamate <-> L-Glutamate + 4-Hydroxy-2-oxoglutarate | cytosol | 2.6.1.23 | EBS_RS05855 and EBS_RS05905 | -
rxn11544_c0: Hydrogenobyrinate  <=> Hydrogenobyrinate a,c diamide | H2O + 2 ATP + 2 L-Glutamine + Hydrogenobyrinate <-> 2 ADP + PPi + 2 L-Glutamate + H+ + Hydrogenobyrinate diamide | cytosol | - | EBS_RS04505 | -
rxn12644_c0: methionyl aminopeptidase | H2O + ala-L-Thr-L <-> L-Alanine + L-Threonine | cytosol | - | EBS_RS03720 or EBS_RS07680 or EBS_RS04275 | -
rxn12639_c0: aminopeptidase | H2O + Ala-Gln <-> L-Alanine + L-Glutamine | cytosol | 3.4.13.18 | EBS_RS03720 or EBS_RS07680 or EBS_RS04275 | -
rxn12633_c0: aminopeptidase | H2O + ala-L-asp-L <-> L-Alanine + L-Aspartate | cytosol | 3.4.13.18 | EBS_RS03720 or EBS_RS07680 or EBS_RS04275 | -
rxn12642_c0: aminopeptidase | H2O + Ala-His <-> L-Alanine + L-Histidine | cytosol | 3.4.13.18 | EBS_RS03720 or EBS_RS07680 or EBS_RS04275 | -
rxn12636_c0: methionyl aminopeptidase | H2O + H+ + met-L-ala-L <-> L-Alanine + L-Methionine | cytosol | - | EBS_RS03720 or EBS_RS07680 or EBS_RS04275 | -
rxn12635_c0: aminopeptidase | H2O + Gly-Met <-> Glycine + L-Methionine | cytosol | 3.4.13.18 | EBS_RS03720 or EBS_RS07680 or EBS_RS04275 | -
rxn12845_c0: Gly-Leu aminopeptidase | H2O + Gly-Leu <-> Glycine + L-Leucine | cytosol | 3.4.11.2 | EBS_RS03720 or EBS_RS07680 or EBS_RS04275 | -
rxn12645_c0: methionyl aminopeptidase | H2O + gly-asn-L <-> Glycine + L-Asparagine | cytosol | - | EBS_RS03720 or EBS_RS07680 or EBS_RS04275 | -
rxn11944_c0: Methyltransferase | S-Adenosyl-homocysteine + H+ + 5-Methyltetrahydropteroyltri-L-glutamate <-> S-Adenosyl-L-methionine + Tetrahydropteroyltri-L-glutamate | cytosol | 2.1.1.- | EBS_RS11260 | -
rxn10060_c0: NAD kinase (dTTP) | NAD + TTP <-> NADP + H+ + dTDP | cytosol | 2.7.1.23 | EBS_RS05575 | -
rxn10307_c0: palmitoyl-lipoteichoic acid synthesis (n=24), linked, N-acetylglucosamine substituted | 24 UDP-N-acetylglucosamine + Palmitoyllipoteichoic acid (n=24), linked, unsubstituted <-> 24 UDP + Palmitoyllipoteichoic acid (n=24), linked, N-acetyl-D-glucosamine | cytosol | 2.7.8.- | EBS_RS03420 | -
rxn12638_c0: methionyl aminopeptidase | H2O + gly-pro-L -> Glycine + L-Proline | cytosol | - | EBS_RS03720 or EBS_RS07680 or EBS_RS04275 | -
rxn05248_c0: FACOAL150(anteiso) | ATP + CoA + fa4 -> PPi + AMP + fa4coa | cytosol | 6.2.1.3 | EBS_RS11370 and EBS_RS05915 and EBS_RS10280 and EBS_RS06030 and EBS_RS05390 | -
rxn10314_c0: anteisopentadecanoyl-lipoteichoic acid synthesis (n=24), linked, N-acetylglucosamine substituted | 24 UDP-N-acetylglucosamine + Anteisopentadecanoyllipoteichoic acid (n=24), linked, unsubstituted <-> 24 UDP + Anteisopentadecanoyllipoteichoic acid (n=24), linked, N-acetyl-D-glucosamine | cytosol | 2.7.8.- | EBS_RS03420 | -
rxn05229_c0: NCAIR synthetase and NCAIR mutase | ATP + H2CO3 + AIR -> ADP + Phosphate + H+ + 5'-Phosphoribosyl-4-carboxy-5-aminoimidazole | cytosol | - | EBS_RS03560 and EBS_RS03565 | -
rxn05450_c0: 14-methyl-trans-pentadec-2-enoyl-ACP:NAD+ oxidoreductase (A-specific) | NADH + H+ + 14-methyl-trans-pentadec-2-enoyl-ACP -> NAD + 14-methyl-pentadecanoyl-ACP | cytosol | 1.3.1.0 | EBS_RS07055 | -
rxn09997_c0: 4-amino-5-hydroxymethyl-2-methylpyrimidine synthetase | H2O + AIR <-> 0.5 O2 + Phosphate + H+ + Glycolaldehyde + Toxopyrimidine | cytosol | - | EBS_RS10045 | -
rxn06673_c0: Acetyl-CoA:carbon-dioxide ligase (ADP-forming) | Acetyl-CoA + Carboxybiotin-carboxyl-carrier protein -> Malonyl-CoA + Holo-[carboxylase] | cytosol | 6.4.1.2 | EBS_RS07540 and EBS_RS06365 | -
rxn05448_c0: 10-methyl-trans-undec-2-enoyl-ACP:NAD+ oxidoreductase (A-specific) | NADH + H+ + 10-methyl-trans-undec-2-enoyl-ACP -> NAD + 10-methyl-undecanoyl-ACP | cytosol | 1.3.1.0 | EBS_RS07055 | -
rxn05425_c0: 10-methyl-undecanoyl-ACP:malonyl-[acyl-carrier-protein] C-acyltransferase (decarboxylating) | Malonyl-acyl-carrierprotein- + 10-methyl-undecanoyl-ACP -> CO2 + ACP + 12-methyl-3-oxo-tridecanoyl-ACP | cytosol | 2.3.1.0 | EBS_RS06235 and EBS_RS06255 | -
rxn05426_c0: 12-methyl-3-oxo-tridecanoyl-ACP:NADP+ oxidoreductase | NADPH + H+ + 12-methyl-3-oxo-tridecanoyl-ACP <-> NADP + 12-methyl-3-hydroxy-tridecanoyl-ACP | cytosol | 1.1.1.0 | EBS_RS06245 | -
rxn05446_c0: 6-methyl-trans-hept-2-enoyl-ACP:NAD+ oxidoreductase (A-specific) | NADH + H+ + 6-methyl-trans-hept-2-enoyl-ACP -> NAD + 6-methyl-heptanoyl-ACP | cytosol | 1.3.1.0 | EBS_RS07055 | -
rxn05417_c0: 6-methyl-heptanoyl-ACP:malonyl-[acyl-carrier-protein] C-acyltransferase (decarboxylating) | Malonyl-acyl-carrierprotein- + 6-methyl-heptanoyl-ACP -> CO2 + ACP + 8-methyl-3-oxo-nonanoyl-ACP | cytosol | 2.3.1.0 | EBS_RS06235 and EBS_RS06255 | -
rxn05418_c0: 8-methyl-3-oxo-nonanoyl-ACP:NADP+ oxidoreductase | NADPH + H+ + 8-methyl-3-oxo-nonanoyl-ACP <-> NADP + 8-methyl-3-hydroxy-nonanoyl-ACP | cytosol | 1.1.1.0 | EBS_RS06245 | -
rxn09562_c0: guanylate kinase (GMP:dATP) | H+ + dATP + GMP <-> GDP + dADP | cytosol | - | EBS_RS10750 | -
rxn13784_c0: RNA transcription | -> RNA transcription | cytosol | - | EBS_RS02740 and EBS_RS00050 and EBS_RS07745 and EBS_RS00940 and EBS_RS01095 and EBS_RS12560 and EBS_RS04310 and EBS_RS06145 and EBS_RS00935 and EBS_RS09615 | -
rxn00058_c0: Ferrocytochrome-c:oxygen oxidoreductase | O2 + 4 H+ + 4 Cytochrome c2+ <-> 2 H2O + 4 Cytochrome c3+ | cytosol | 1.7.2.1, 1.9.3.1 | (EBS_RS01325 and EBS_RS06990) or EBS_RS01270 or EBS_RS06985 or (EBS_RS06980 and EBS_RS01315) or (EBS_RS06975 and EBS_RS01310) or EBS_RS01280 | -
rxn12643_c0: aminopeptidase | H2O + Ala-Leu -> L-Alanine + L-Leucine | cytosol | 3.4.13.18 | EBS_RS03720 or EBS_RS07680 or EBS_RS04275 | -
rxn05251_c0: FACOAL170(anteiso) | ATP + CoA + fa12 -> PPi + AMP + fa12coa | cytosol | 6.2.1.3 | EBS_RS11370 and EBS_RS05915 and EBS_RS10280 and EBS_RS06030 and EBS_RS05390 | -
rxn13782_c0: Protein biosynthesis | -> Protein biosynthesis | cytosol | - | EBS_RS00920 and EBS_RS00925 and EBS_RS06480 and EBS_RS06265 and EBS_RS05235 and EBS_RS02590 and EBS_RS00765 and EBS_RS02905 and EBS_RS09610 and EBS_RS00965 and EBS_RS02755 and EBS_RS01030 and EBS_RS06775 and EBS_RS01505 and EBS_RS01080 and EBS_RS04765 and EBS_RS00040 and EBS_RS07545 and EBS_RS12350 and EBS_RS00970 and EBS_RS00930 and EBS_RS01000 and EBS_RS01005 and EBS_RS03725 and EBS_RS00985 and EBS_RS00950 and EBS_RS06765 and EBS_RS11770 and EBS_RS07535 and EBS_RS10845 and EBS_RS04340 and EBS_RS01025 and EBS_RS01045 and EBS_RS01015 and EBS_RS01010 and EBS_RS06760 and EBS_RS00045 and EBS_RS00995 and EBS_RS01100 and EBS_RS01075 and EBS_RS05060 and EBS_RS12245 and EBS_RS01085 and EBS_RS02955 and EBS_RS00990 and EBS_RS10630 and EBS_RS05220 and EBS_RS08020 and EBS_RS12565 and EBS_RS09625 and EBS_RS01090 and EBS_RS01035 and EBS_RS01060 and EBS_RS00975 and EBS_RS00770 and EBS_RS07405 and EBS_RS01500 and EBS_RS01040 and EBS_RS02910 and EBS_RS05885 and EBS_RS00570 and EBS_RS08695 and EBS_RS05225 and EBS_RS06750 and EBS_RS02935 and EBS_RS12240 and EBS_RS07725 and EBS_RS01055 and EBS_RS00980 and EBS_RS01050 and EBS_RS01020 and EBS_RS01065 and EBS_RS00945 and EBS_RS00775 and EBS_RS06755 | -
rxn00137_c0: Adenosine 3',5'-bisphosphate 3'-phosphohydrolase | H2O + Adenosine 3-5-bisphosphate -> Phosphate + AMP | cytosol | 3.1.3.7 | EBS_RS11945 | -
rxn02187_c0: 2-Acetolactate methylmutase | ALCTT <-> 2-Oxo-3-hydroxyisovalerate | cytosol | 5.4.99.3 | EBS_RS09070 | -
rxn05460_c0: 3-Oxooctodecanoyl-ACP:malonyl-[acyl-carrier-protein] C-acyltransferase (decarboxylating) | hexadecanoyl-acp + Malonyl-acyl-carrierprotein- -> CO2 + ACP + 3-Oxooctodecanoyl-ACP | cytosol | 2.3.1.0 | EBS_RS06235 and EBS_RS06255 | -
rxn05461_c0: 3-Hydroxyoctodecanoyl-ACP:NADP+ oxidoreductase | NADPH + H+ + 3-Oxooctodecanoyl-ACP <-> NADP + 3-Hydroxyoctodecanoyl-ACP | cytosol | 1.1.1.0 | EBS_RS06245 | -
rxn10313_c0: isopentadecanoyl-lipoteichoic acid synthesis (n=24), linked, N-acetylglucosamine substituted | 24 UDP-N-acetylglucosamine + Isopentadecanoyllipoteichoic acid (n=24), linked, unsubstituted <-> 24 UDP + Isopentadecanoyllipoteichoic acid (n=24), linked, N-acetyl-D-glucosamine | cytosol | 2.7.8.- | EBS_RS03420 | -
rxn04132_c0: rxn04132 | H2O + 5-Hydroxyisourate -> CO2 + H+ + (R)-Allantoin | cytosol | - | - | -
rxn10310_c0: isoheptadecanoyl-lipoteichoic acid synthesis (n=24), linked, N-acetylglucosamine substituted | 24 UDP-N-acetylglucosamine + Isoheptadecanoyllipoteichoic acid (n=24), linked, unsubstituted <-> 24 UDP + Isoheptadecanoyllipoteichoic acid (n=24), linked, N-acetyl-D-glucosamine | cytosol | 2.7.8.- | EBS_RS03420 | -
rxn05247_c0: FACOAL140(ISO) | ATP + CoA + fa1 -> PPi + AMP + fa1coa | cytosol | 6.2.1.3 | EBS_RS11370 and EBS_RS05915 and EBS_RS10280 and EBS_RS06030 and EBS_RS05390 | -
rxn05445_c0: 4-methyl-trans-pent-2-enoyl-ACP:NAD+ oxidoreductase (A-specific) | NADH + H+ + 4-methyl-trans-pent-2-enoyl-ACP -> NAD + 4-methyl-pentanoyl-ACP | cytosol | 1.3.1.0 | EBS_RS07055 | -
rxn05413_c0: 4-methyl-pentanoyl-ACP:malonyl-[acyl-carrier-protein] C-acyltransferase (decarboxylating) | Malonyl-acyl-carrierprotein- + 4-methyl-pentanoyl-ACP -> CO2 + ACP + 6-methyl-3-oxo-heptanoyl-ACP | cytosol | 2.3.1.0 | EBS_RS06235 and EBS_RS06255 | -
rxn05414_c0: 6-methyl-3-oxo-heptanoyl-ACP:NADP+ oxidoreductase | NADPH + H+ + 6-methyl-3-oxo-heptanoyl-ACP <-> NADP + 6-methyl-3-hydroxy-heptanoyl-ACP | cytosol | 1.1.1.0 | EBS_RS06245 | -
rxn05449_c0: 12-methyl-trans-tridec-2-enoyl-ACP:NAD+ oxidoreductase (A-specific) | NADH + H+ + 12-methyl-trans-tridec-2-enoyl-ACP -> NAD + 12-methyl-tridecanoyl-ACP | cytosol | 1.3.1.0 | EBS_RS07055 | -
rxn05429_c0: 12-methyl-tridecanoyl-ACP:malonyl-[acyl-carrier-protein] C-acyltransferase (decarboxylating) | Malonyl-acyl-carrierprotein- + 12-methyl-tridecanoyl-ACP -> CO2 + ACP + 14-methyl-3-oxo-pentadecanoyl-ACP | cytosol | 2.3.1.0 | EBS_RS06235 and EBS_RS06255 | -
rxn05430_c0: 14-methyl-3-oxo-pentadecanoyl-ACP:NADP+ oxidoreductase | NADPH + H+ + 14-methyl-3-oxo-pentadecanoyl-ACP <-> NADP + 14-methyl-3-hydroxy-pentadecanoyl-ACP | cytosol | 1.1.1.0 | EBS_RS06245 | -
rxn00743_c0: Glycerone phosphate phosphohydrolase (alkaline optimum) | H2O + Glycerone-phosphate -> Phosphate + Glycerone | cytosol | 3.1.3.1, 3.1.3.2 | EBS_RS01370 and EBS_RS12780 | -
rxn10202_c0: glycerol-3-phosphate: acyl-coa acyltransferase (16:0) | H+ + Glycerol-3-phosphate + Palmitoyl-CoA -> CoA + 1-hexadecanoyl-sn-glycerol 3-phosphate | cytosol | 2.3.1.15 | EBS_RS02765 and EBS_RS06260 | -
rxn10211_c0: palmitoyl-1-acylglycerol-3-phosphate O-acyltransferase | Palmitoyl-CoA + 1-hexadecanoyl-sn-glycerol 3-phosphate -> CoA + 1,2-dihexadecanoyl-sn-glycerol 3-phosphate | cytosol | 2.3.1.51 | EBS_RS08395 and EBS_RS02115 and EBS_RS00025 | -
rxn05252_c0: FACOAL170(ISO) | ATP + CoA + fa11 -> PPi + AMP + fa11coa | cytosol | 6.2.1.3 | EBS_RS11370 and EBS_RS05915 and EBS_RS10280 and EBS_RS06030 and EBS_RS05390 | -
rxn00558_c0: D-glucose-6-phosphate aldose-ketose-isomerase | D-glucose-6-phosphate <-> D-fructose-6-phosphate | cytosol | 5.3.1.9 | EBS_RS08355 | -
rxn10309_c0: stearoyl-lipoteichoic acid synthesis (n=24), linked, N-acetylglucosamine substituted | 24 UDP-N-acetylglucosamine + Stearoyllipoteichoic acid (n=24), linked, unsubstituted <-> 24 UDP + Stearoyllipoteichoic acid (n=24), linked, N-acetyl-D-glucosamine | cytosol | 2.7.8.- | EBS_RS03420 | -
rxn05249_c0: FACOAL150(ISO) | ATP + CoA + fa3 -> PPi + AMP + fa3coa | cytosol | 6.2.1.3 | EBS_RS11370 and EBS_RS05915 and EBS_RS10280 and EBS_RS06030 and EBS_RS05390 | -
rxn01241_c0: Dihydrolipoamide:NAD+ oxidoreductase | NAD + Dihydrolipoamide <-> NADH + H+ + Lipoamide | cytosol | 1.8.1.4 | EBS_RS07645 or EBS_RS02880 | -
rxn10315_c0: isohexadecanoyl-lipoteichoic acid synthesis (n=24), linked, N-acetylglucosamine substituted | 24 UDP-N-acetylglucosamine + Isohexadecanoyllipoteichoic acid (n=24), linked, unsubstituted <-> 24 UDP + Isohexadecanoyllipoteichoic acid (n=24), linked, N-acetyl-D-glucosamine | cytosol | 2.7.8.- | EBS_RS03420 | -
rxn05447_c0: 8-methyl-trans-non-2-enoyl-ACP:NAD+ oxidoreductase (A-specific) | NADH + H+ + 8-methyl-trans-non-2-enoyl-ACP -> NAD + 8-methyl-nonanoyl-ACP | cytosol | 1.3.1.0 | EBS_RS07055 | -
rxn05421_c0: 8-methyl-nonanoyl-ACP:malonyl-[acyl-carrier-protein] C-acyltransferase (decarboxylating) | Malonyl-acyl-carrierprotein- + 8-methyl-nonanoyl-ACP -> CO2 + ACP + 10-methyl-3-oxo-undecanoyl-ACP | cytosol | 2.3.1.0 | EBS_RS06235 and EBS_RS06255 | -
rxn05422_c0: 10-methyl-3-oxo-undecanoyl-ACP:NADP+ oxidoreductase | NADPH + H+ + 10-methyl-3-oxo-undecanoyl-ACP <-> NADP + 10-methyl-3-hydroxy-undecanoyl-ACP | cytosol | 1.1.1.0 | EBS_RS06245 | -
rxn05740_c0: 1,4-alpha-glucan-branching enzyme | Phosphate + Glycogen <-> Glucose-1-phosphate + glycogen(n-1) | cytosol | - | EBS_RS11685 | -
rxn04133_c0: rxn04133 | H2O + 5-Hydroxyisourate -> CO2 + H+ + Allantoin | cytosol | - | - | -
rxn11937_c0: Nitrogen:(NAD) oxidoreductase (N2O-forming) | NADH + H+ + Nitrous oxide -> H2O + NAD + N2 | cytosol | 1.7.99.6 | EBS_RS03305 | -
rxn10308_c0: myristoyl-lipoteichoic acid synthesis (n=24), linked, N-acetylglucosamine substituted | 24 UDP-N-acetylglucosamine + Myristoyllipoteichoic acid (n=24), linked, unsubstituted <-> 24 UDP + Myristoyllipoteichoic acid (n=24), linked, N-acetyl-D-glucosamine | cytosol | 2.7.8.- | EBS_RS03420 | -
rxn06526_c0: protein-dithiol:NADP+ oxidoreductase | NADP + Protein dithiol <-> NADPH + H+ + Protein disulfide | cytosol | 1.8.1.8 | EBS_RS10220 | -
rxn05464_c0: trans-Octodec-2-enoyl-ACP:NAD+ oxidoreductase (A-specific) | NADH + H+ + trans-Octodec-2-enoyl-ACP -> NAD + Octodecanoyl-ACP | cytosol | 1.3.1.0 | EBS_RS07055 | -
rxn10312_c0: isotetradecanoyl-lipoteichoic acid synthesis (n=24), linked, N-acetylglucosamine substituted | 24 UDP-N-acetylglucosamine + Isotetradecanoyllipoteichoic acid (n=24), linked, unsubstituted <-> 24 UDP + Isotetradecanoyllipoteichoic acid (n=24), linked, N-acetyl-D-glucosamine | cytosol | 2.7.8.- | EBS_RS03420 | -
rxn10336_c0: stearoyl-cardiolipin synthase | 2 Phosphatidylglycerol dioctadecanoyl -> Glycerol + Stearoylcardiolipin (B. subtilis) | cytosol | - | - | -
rxn12224_c0: 2-octaprenyl-6-methoxyphenol hydroxylase | O2 + 2-Octaprenyl-6-methoxyphenol -> H2O + 2-Octaprenyl-6-methoxy-1,4-benzoquinone | cytosol | - | - | -
rxn00125_c0: S-Adenosyl-L-methionine hydrolase | H+ + 5-Methylthioadenosine + L-Homoserine -> H2O + S-Adenosyl-L-methionine | cytosol | 3.3.1.2 | - | -
rxn04675_c0: menaquinone biosynthesis protein-related | 2-Oxoglutarate + H+ + Isochorismate -> CO2 + Pyruvate + SHCHC | cytosol | 2.5.1.64, 4.1.1.71, 4.1.3.- | - | -
rxn02185_c0: 2-Acetolactate pyruvate-lyase (carboxylating) | TPP + ALCTT <-> Pyruvate + 2-Hydroxyethyl-ThPP | cytosol | 2.2.1.6 | EBS_RS09080 and EBS_RS09075 and EBS_RS07220 | -
rxn03194_c0: (S)-2-Aceto-2-hydroxybutanoate pyruvate-lyase (carboxylating) | 2-Oxobutyrate + 2-Hydroxyethyl-ThPP <-> TPP + 2-Aceto-2-hydroxybutanoate | cytosol | 2.2.1.6 | EBS_RS09080 and EBS_RS07220 and EBS_RS09075 | -
rxn07438_c0: peptide-methionine:thioredoxin-disulfide S-oxidoreductase | H2O + trdox + Peptide-L-methionine <-> trdrd + Peptide-L-methionine (R)-S-oxide | cytosol | 1.8.4.12 | EBS_RS01195 | -
rxn09296_c0: hydrogen peroxide reductase (thioredoxin) | H2O2 + trdrd -> 2 H2O + trdox | cytosol | 1.11.1.- | EBS_RS00670 and EBS_RS07885 and EBS_RS05345 and EBS_RS11180 | -